Fatty acid biosynthesis in Streptococcus agalactiae STIR CD 01
Subsystem of AGORA2 Streptococcus agalactiae STIR CD 01, a genome-scale metabolic model of Streptococcus agalactiae STIR CD 01, version 2.01. It holds 3 reactions and 1 gene.

1. 3-Hydroxy-OPC4-CoA :NAD+ Oxidoreductase
   3-Hydroxy-OPC4-CoA + NAD+ <=> 3-Oxo-OPC4-CoA + H+ + NADH  (cytosol)
   Genes: SAG0120_RS0101350

2. 3-Hydroxy-OPC6-CoA:NAD+ Oxidoreductase
   3-Hydroxy-OPC6-CoA + NAD+ <=> 3-Oxo-OPC6-CoA + H+ + NADH  (cytosol)
   Genes: SAG0120_RS0101350

3. 3-Hydroxy-OPC8-CoA:NAD+ Oxidoreductase
   3-Hydroxy-OPC8-CoA + NAD+ <=> 3-Oxo-OPC8-CoA + H+ + NADH  (cytosol)
   Genes: SAG0120_RS0101350